Glycerophospholipid metabolism in Saccharomyces cerevisiae S288C (part 3 of 4)
Subsystem of The Consensus Genome-Scale Metabolic Model of Yeast (hongzhonglu/digital_cell_course), a genome-scale metabolic model of Saccharomyces cerevisiae S288C. It holds 355 reactions and 22 genes.

171. MLCL (1-16:0, 2-18:1, 4-16:1):PC (1-18:1, 2-16:1) acyltransferase, mitochondrial membrane (r_2783), EC 2.3.1.23
   monolysocardiolipin (1-16:0, 2-18:1, 4-16:1) + phosphatidylcholine (1-18:1, 2-16:1) <=> cardiolipin (1-16:0, 2-18:1, 3-16:1, 4-16:1) + 1-acylglycerophosphocholine (18:1)  (mitochondrial membrane)
   Genes: TAZ1 [YPR140W]
   Evidence: PMID 22345606

172. MLCL (1-18:0, 2-16:1, 4-18:1):PC (1-18:1, 2-18:1) acyltransferase, mitochondrial membrane (r_2763), EC 2.3.1.23
   monolysocardiolipin (1-18:0, 2-16:1, 4-18:1) + phosphatidylcholine (1-18:1, 2-18:1) <=> 1-acylglycerophosphocholine (18:1) + cardiolipin (1-18:0, 2-16:1, 3-18:1, 4-18:1)  (mitochondrial membrane)
   Genes: TAZ1 [YPR140W]
   Evidence: PMID 22345606

173. MLCL (1-18:1, 2-16:1, 4-18:1):PC (1-18:1, 2-18:1) acyltransferase, mitochondrial membrane (r_2779), EC 2.3.1.23
   monolysocardiolipin (1-18:1, 2-16:1, 4-18:1) + phosphatidylcholine (1-18:1, 2-18:1) <=> 1-acylglycerophosphocholine (18:1) + cardiolipin (1-18:1, 2-16:1, 3-18:1, 4-18:1)  (mitochondrial membrane)
   Genes: TAZ1 [YPR140W]
   Evidence: PMID 22345606

174. MLCL (1-16:0, 2-18:1, 4-16:1):PC (1-18:1, 2-18:1) acyltransferase, mitochondrial membrane (r_2787), EC 2.3.1.23
   monolysocardiolipin (1-16:0, 2-18:1, 4-16:1) + phosphatidylcholine (1-18:1, 2-18:1) <=> cardiolipin (1-16:0, 2-18:1, 3-18:1, 4-16:1) + 1-acylglycerophosphocholine (18:1)  (mitochondrial membrane)
   Genes: TAZ1 [YPR140W]
   Evidence: PMID 22345606

175. MLCL (1-16:0, 2-18:1, 4-16:1):PC (1-16:0, 2-18:1) acyltransferase, mitochondrial membrane (r_2784), EC 2.3.1.23
   monolysocardiolipin (1-16:0, 2-18:1, 4-16:1) + phosphatidylcholine (1-16:0, 2-18:1) <=> cardiolipin (1-16:0, 2-18:1, 3-18:1, 4-16:1) + 1-acylglycerophosphocholine (16:0)  (mitochondrial membrane)
   Genes: TAZ1 [YPR140W]
   Evidence: PMID 22345606

176. MLCL (1-16:0, 2-18:1, 4-16:1):PC (1-16:1, 2-18:1) acyltransferase, mitochondrial membrane (r_2785), EC 2.3.1.23
   monolysocardiolipin (1-16:0, 2-18:1, 4-16:1) + phosphatidylcholine (1-16:1, 2-18:1) <=> cardiolipin (1-16:0, 2-18:1, 3-18:1, 4-16:1) + 1-acylglycerophosphocholine (16:1)  (mitochondrial membrane)
   Genes: TAZ1 [YPR140W]
   Evidence: PMID 22345606

177. MLCL (1-16:0, 2-18:1, 4-16:1):PC (1-18:0, 2-18:1) acyltransferase, mitochondrial membrane (r_2786), EC 2.3.1.23
   monolysocardiolipin (1-16:0, 2-18:1, 4-16:1) + phosphatidylcholine (1-18:0, 2-18:1) <=> cardiolipin (1-16:0, 2-18:1, 3-18:1, 4-16:1) + 1-acylglycerophosphocholine (18:0)  (mitochondrial membrane)
   Genes: TAZ1 [YPR140W]
   Evidence: PMID 22345606

178. MLCL (1-16:0, 2-18:1, 4-18:1):PC (1-18:0, 2-16:1) acyltransferase, mitochondrial membrane (r_2790), EC 2.3.1.23
   monolysocardiolipin (1-16:0, 2-18:1, 4-18:1) + phosphatidylcholine (1-18:0, 2-16:1) <=> cardiolipin (1-16:0, 2-18:1, 3-16:1, 4-18:1) + 1-acylglycerophosphocholine (18:0)  (mitochondrial membrane)
   Genes: TAZ1 [YPR140W]
   Evidence: PMID 22345606

179. MLCL (1-16:0, 2-18:1, 4-18:1):PC (1-16:0, 2-16:1) acyltransferase, mitochondrial membrane (r_2788), EC 2.3.1.23
   monolysocardiolipin (1-16:0, 2-18:1, 4-18:1) + phosphatidylcholine (1-16:0, 2-16:1) <=> cardiolipin (1-16:0, 2-18:1, 3-16:1, 4-18:1) + 1-acylglycerophosphocholine (16:0)  (mitochondrial membrane)
   Genes: TAZ1 [YPR140W]
   Evidence: PMID 22345606

180. MLCL (1-16:0, 2-18:1, 4-18:1):PC (1-16:1, 2-16:1) acyltransferase, mitochondrial membrane (r_2789), EC 2.3.1.23
   monolysocardiolipin (1-16:0, 2-18:1, 4-18:1) + phosphatidylcholine (1-16:1, 2-16:1) <=> cardiolipin (1-16:0, 2-18:1, 3-16:1, 4-18:1) + 1-acylglycerophosphocholine (16:1)  (mitochondrial membrane)
   Genes: TAZ1 [YPR140W]
   Evidence: PMID 22345606

181. MLCL (1-16:0, 2-18:1, 4-18:1):PC (1-18:1, 2-16:1) acyltransferase, mitochondrial membrane (r_2791), EC 2.3.1.23
   monolysocardiolipin (1-16:0, 2-18:1, 4-18:1) + phosphatidylcholine (1-18:1, 2-16:1) <=> cardiolipin (1-16:0, 2-18:1, 3-16:1, 4-18:1) + 1-acylglycerophosphocholine (18:1)  (mitochondrial membrane)
   Genes: TAZ1 [YPR140W]
   Evidence: PMID 22345606

182. MLCL (1-16:0, 2-18:1, 4-18:1):PC (1-18:1, 2-18:1) acyltransferase, mitochondrial membrane (r_2795), EC 2.3.1.23
   monolysocardiolipin (1-16:0, 2-18:1, 4-18:1) + phosphatidylcholine (1-18:1, 2-18:1) <=> 1-acylglycerophosphocholine (18:1) + cardiolipin (1-16:0, 2-18:1, 3-18:1, 4-18:1)  (mitochondrial membrane)
   Genes: TAZ1 [YPR140W]
   Evidence: PMID 22345606

183. MLCL (1-16:1, 2-18:1, 4-18:1):PC (1-18:1, 2-18:1) acyltransferase, mitochondrial membrane (r_2811), EC 2.3.1.23
   monolysocardiolipin (1-16:1, 2-18:1, 4-18:1) + phosphatidylcholine (1-18:1, 2-18:1) <=> 1-acylglycerophosphocholine (18:1) + cardiolipin (1-16:1, 2-18:1, 3-18:1, 4-18:1)  (mitochondrial membrane)
   Genes: TAZ1 [YPR140W]
   Evidence: PMID 22345606

184. lysoPC acyltransferase (1-18:1, 2-16:1), mitochondrial membrane (r_2818)
   1-acylglycerophosphocholine (18:1) + palmitoleoyl-CoA(4-) => phosphatidylcholine (1-18:1, 2-16:1) + coenzyme A  (mitochondrial membrane)

185. lysoPC acyltransferase (1-18:1, 2-18:1), mitochondrial membrane (r_2819)
   1-acylglycerophosphocholine (18:1) + oleoyl-CoA => phosphatidylcholine (1-18:1, 2-18:1) + coenzyme A  (mitochondrial membrane)

186. MLCL (1-16:1, 2-18:1, 4-18:1):PC (1-16:0, 2-18:1) acyltransferase, mitochondrial membrane (r_2808), EC 2.3.1.23
   monolysocardiolipin (1-16:1, 2-18:1, 4-18:1) + phosphatidylcholine (1-16:0, 2-18:1) <=> 1-acylglycerophosphocholine (16:0) + cardiolipin (1-16:1, 2-18:1, 3-18:1, 4-18:1)  (mitochondrial membrane)
   Genes: TAZ1 [YPR140W]
   Evidence: PMID 22345606

187. MLCL (2-18:1, 3-16:0, 4-16:1):PC (1-16:0, 2-18:1) acyltransferase, mitochondrial membrane (r_2672), EC 2.3.1.23
   monolysocardiolipin (2-18:1, 3-16:0, 4-16:1) + phosphatidylcholine (1-16:0, 2-18:1) <=> 1-acylglycerophosphocholine (16:0) + cardiolipin (1-18:1, 2-18:1, 3-16:0, 4-16:1)  (mitochondrial membrane)
   Genes: TAZ1 [YPR140W]
   Evidence: PMID 22345606

188. MLCL (2-18:1, 3-16:1, 4-16:1):PC (1-16:0, 2-18:1) acyltransferase, mitochondrial membrane (r_2680), EC 2.3.1.23
   monolysocardiolipin (2-18:1, 3-16:1, 4-16:1) + phosphatidylcholine (1-16:0, 2-18:1) <=> 1-acylglycerophosphocholine (16:0) + cardiolipin (1-18:1, 2-18:1, 3-16:1, 4-16:1)  (mitochondrial membrane)
   Genes: TAZ1 [YPR140W]
   Evidence: PMID 22345606

189. MLCL (2-18:1, 3-18:0, 4-16:1):PC (1-16:0, 2-18:1) acyltransferase, mitochondrial membrane (r_2688), EC 2.3.1.23
   monolysocardiolipin (2-18:1, 3-18:0, 4-16:1) + phosphatidylcholine (1-16:0, 2-18:1) <=> 1-acylglycerophosphocholine (16:0) + cardiolipin (1-18:1, 2-18:1, 3-18:0, 4-16:1)  (mitochondrial membrane)
   Genes: TAZ1 [YPR140W]
   Evidence: PMID 22345606

190. MLCL (2-18:1, 3-18:1, 4-16:1):PC (1-16:0, 2-18:1) acyltransferase, mitochondrial membrane (r_2696), EC 2.3.1.23
   monolysocardiolipin (2-18:1, 3-18:1, 4-16:1) + phosphatidylcholine (1-16:0, 2-18:1) <=> 1-acylglycerophosphocholine (16:0) + cardiolipin (1-18:1, 2-18:1, 3-18:1, 4-16:1)  (mitochondrial membrane)
   Genes: TAZ1 [YPR140W]
   Evidence: PMID 22345606

191. MLCL (2-18:1, 3-16:0, 4-18:1):PC (1-16:0, 2-18:1) acyltransferase, mitochondrial membrane (r_2704), EC 2.3.1.23
   monolysocardiolipin (2-18:1, 3-16:0, 4-18:1) + phosphatidylcholine (1-16:0, 2-18:1) <=> 1-acylglycerophosphocholine (16:0) + cardiolipin (1-18:1, 2-18:1, 3-16:0, 4-18:1)  (mitochondrial membrane)
   Genes: TAZ1 [YPR140W]
   Evidence: PMID 22345606

192. MLCL (2-18:1, 3-16:1, 4-18:1):PC (1-16:0, 2-18:1) acyltransferase, mitochondrial membrane (r_2712), EC 2.3.1.23
   monolysocardiolipin (2-18:1, 3-16:1, 4-18:1) + phosphatidylcholine (1-16:0, 2-18:1) <=> 1-acylglycerophosphocholine (16:0) + cardiolipin (1-18:1, 2-18:1, 3-16:1, 4-18:1)  (mitochondrial membrane)
   Genes: TAZ1 [YPR140W]
   Evidence: PMID 22345606

193. MLCL (1-16:0, 2-16:1, 4-18:1):PC (1-16:0, 2-18:1) acyltransferase, mitochondrial membrane (r_2728), EC 2.3.1.23
   monolysocardiolipin (1-16:0, 2-16:1, 4-18:1) + phosphatidylcholine (1-16:0, 2-18:1) <=> 1-acylglycerophosphocholine (16:0) + cardiolipin (1-16:0, 2-16:1, 3-18:1, 4-18:1)  (mitochondrial membrane)
   Genes: TAZ1 [YPR140W]
   Evidence: PMID 22345606

194. MLCL (1-16:1, 2-16:1, 4-18:1):PC (1-16:0, 2-18:1) acyltransferase, mitochondrial membrane (r_2744), EC 2.3.1.23
   monolysocardiolipin (1-16:1, 2-16:1, 4-18:1) + phosphatidylcholine (1-16:0, 2-18:1) <=> 1-acylglycerophosphocholine (16:0) + cardiolipin (1-16:1, 2-16:1, 3-18:1, 4-18:1)  (mitochondrial membrane)
   Genes: TAZ1 [YPR140W]
   Evidence: PMID 22345606

195. MLCL (1-18:0, 2-16:1, 4-18:1):PC (1-16:0, 2-18:1) acyltransferase, mitochondrial membrane (r_2760), EC 2.3.1.23
   monolysocardiolipin (1-18:0, 2-16:1, 4-18:1) + phosphatidylcholine (1-16:0, 2-18:1) <=> 1-acylglycerophosphocholine (16:0) + cardiolipin (1-18:0, 2-16:1, 3-18:1, 4-18:1)  (mitochondrial membrane)
   Genes: TAZ1 [YPR140W]
   Evidence: PMID 22345606

196. MLCL (1-18:1, 2-16:1, 4-18:1):PC (1-16:0, 2-18:1) acyltransferase, mitochondrial membrane (r_2776), EC 2.3.1.23
   monolysocardiolipin (1-18:1, 2-16:1, 4-18:1) + phosphatidylcholine (1-16:0, 2-18:1) <=> 1-acylglycerophosphocholine (16:0) + cardiolipin (1-18:1, 2-16:1, 3-18:1, 4-18:1)  (mitochondrial membrane)
   Genes: TAZ1 [YPR140W]
   Evidence: PMID 22345606

197. MLCL (1-16:0, 2-18:1, 4-18:1):PC (1-16:0, 2-18:1) acyltransferase, mitochondrial membrane (r_2792), EC 2.3.1.23
   monolysocardiolipin (1-16:0, 2-18:1, 4-18:1) + phosphatidylcholine (1-16:0, 2-18:1) <=> 1-acylglycerophosphocholine (16:0) + cardiolipin (1-16:0, 2-18:1, 3-18:1, 4-18:1)  (mitochondrial membrane)
   Genes: TAZ1 [YPR140W]
   Evidence: PMID 22345606

198. lysoPC acyltransferase (1-16:0, 2-16:1), mitochondrial membrane (r_2812)
   1-acylglycerophosphocholine (16:0) + palmitoleoyl-CoA(4-) => phosphatidylcholine (1-16:0, 2-16:1) + coenzyme A  (mitochondrial membrane)

199. lysoPC acyltransferase (1-16:0, 2-18:1), mitochondrial membrane (r_2813)
   1-acylglycerophosphocholine (16:0) + oleoyl-CoA => phosphatidylcholine (1-16:0, 2-18:1) + coenzyme A  (mitochondrial membrane)

200. MLCL (1-16:0, 2-18:1, 4-18:1):PC (1-16:1, 2-18:1) acyltransferase, mitochondrial membrane (r_2793), EC 2.3.1.23
   monolysocardiolipin (1-16:0, 2-18:1, 4-18:1) + phosphatidylcholine (1-16:1, 2-18:1) <=> 1-acylglycerophosphocholine (16:1) + cardiolipin (1-16:0, 2-18:1, 3-18:1, 4-18:1)  (mitochondrial membrane)
   Genes: TAZ1 [YPR140W]
   Evidence: PMID 22345606

201. MLCL (2-18:1, 3-16:0, 4-16:1):PC (1-16:1, 2-18:1) acyltransferase, mitochondrial membrane (r_2673), EC 2.3.1.23
   monolysocardiolipin (2-18:1, 3-16:0, 4-16:1) + phosphatidylcholine (1-16:1, 2-18:1) <=> 1-acylglycerophosphocholine (16:1) + cardiolipin (1-18:1, 2-18:1, 3-16:0, 4-16:1)  (mitochondrial membrane)
   Genes: TAZ1 [YPR140W]
   Evidence: PMID 22345606

202. MLCL (2-18:1, 3-16:1, 4-16:1):PC (1-16:1, 2-18:1) acyltransferase, mitochondrial membrane (r_2681), EC 2.3.1.23
   monolysocardiolipin (2-18:1, 3-16:1, 4-16:1) + phosphatidylcholine (1-16:1, 2-18:1) <=> 1-acylglycerophosphocholine (16:1) + cardiolipin (1-18:1, 2-18:1, 3-16:1, 4-16:1)  (mitochondrial membrane)
   Genes: TAZ1 [YPR140W]
   Evidence: PMID 22345606

203. MLCL (2-18:1, 3-18:0, 4-16:1):PC (1-16:1, 2-18:1) acyltransferase, mitochondrial membrane (r_2689), EC 2.3.1.23
   monolysocardiolipin (2-18:1, 3-18:0, 4-16:1) + phosphatidylcholine (1-16:1, 2-18:1) <=> 1-acylglycerophosphocholine (16:1) + cardiolipin (1-18:1, 2-18:1, 3-18:0, 4-16:1)  (mitochondrial membrane)
   Genes: TAZ1 [YPR140W]
   Evidence: PMID 22345606

204. MLCL (2-18:1, 3-18:1, 4-16:1):PC (1-16:1, 2-18:1) acyltransferase, mitochondrial membrane (r_2697), EC 2.3.1.23
   monolysocardiolipin (2-18:1, 3-18:1, 4-16:1) + phosphatidylcholine (1-16:1, 2-18:1) <=> 1-acylglycerophosphocholine (16:1) + cardiolipin (1-18:1, 2-18:1, 3-18:1, 4-16:1)  (mitochondrial membrane)
   Genes: TAZ1 [YPR140W]
   Evidence: PMID 22345606

205. MLCL (2-18:1, 3-16:0, 4-18:1):PC (1-16:1, 2-18:1) acyltransferase, mitochondrial membrane (r_2705), EC 2.3.1.23
   monolysocardiolipin (2-18:1, 3-16:0, 4-18:1) + phosphatidylcholine (1-16:1, 2-18:1) <=> 1-acylglycerophosphocholine (16:1) + cardiolipin (1-18:1, 2-18:1, 3-16:0, 4-18:1)  (mitochondrial membrane)
   Genes: TAZ1 [YPR140W]
   Evidence: PMID 22345606

206. MLCL (2-18:1, 3-16:1, 4-18:1):PC (1-16:1, 2-18:1) acyltransferase, mitochondrial membrane (r_2713), EC 2.3.1.23
   monolysocardiolipin (2-18:1, 3-16:1, 4-18:1) + phosphatidylcholine (1-16:1, 2-18:1) <=> 1-acylglycerophosphocholine (16:1) + cardiolipin (1-18:1, 2-18:1, 3-16:1, 4-18:1)  (mitochondrial membrane)
   Genes: TAZ1 [YPR140W]
   Evidence: PMID 22345606

207. MLCL (1-16:0, 2-16:1, 4-18:1):PC (1-16:1, 2-18:1) acyltransferase, mitochondrial membrane (r_2729), EC 2.3.1.23
   monolysocardiolipin (1-16:0, 2-16:1, 4-18:1) + phosphatidylcholine (1-16:1, 2-18:1) <=> 1-acylglycerophosphocholine (16:1) + cardiolipin (1-16:0, 2-16:1, 3-18:1, 4-18:1)  (mitochondrial membrane)
   Genes: TAZ1 [YPR140W]
   Evidence: PMID 22345606

208. MLCL (1-16:1, 2-16:1, 4-18:1):PC (1-16:1, 2-18:1) acyltransferase, mitochondrial membrane (r_2745), EC 2.3.1.23
   monolysocardiolipin (1-16:1, 2-16:1, 4-18:1) + phosphatidylcholine (1-16:1, 2-18:1) <=> 1-acylglycerophosphocholine (16:1) + cardiolipin (1-16:1, 2-16:1, 3-18:1, 4-18:1)  (mitochondrial membrane)
   Genes: TAZ1 [YPR140W]
   Evidence: PMID 22345606

209. MLCL (1-18:0, 2-16:1, 4-18:1):PC (1-16:1, 2-18:1) acyltransferase, mitochondrial membrane (r_2761), EC 2.3.1.23
   monolysocardiolipin (1-18:0, 2-16:1, 4-18:1) + phosphatidylcholine (1-16:1, 2-18:1) <=> 1-acylglycerophosphocholine (16:1) + cardiolipin (1-18:0, 2-16:1, 3-18:1, 4-18:1)  (mitochondrial membrane)
   Genes: TAZ1 [YPR140W]
   Evidence: PMID 22345606

210. MLCL (1-18:1, 2-16:1, 4-18:1):PC (1-16:1, 2-18:1) acyltransferase, mitochondrial membrane (r_2777), EC 2.3.1.23
   monolysocardiolipin (1-18:1, 2-16:1, 4-18:1) + phosphatidylcholine (1-16:1, 2-18:1) <=> 1-acylglycerophosphocholine (16:1) + cardiolipin (1-18:1, 2-16:1, 3-18:1, 4-18:1)  (mitochondrial membrane)
   Genes: TAZ1 [YPR140W]
   Evidence: PMID 22345606

211. MLCL (1-16:1, 2-18:1, 4-18:1):PC (1-16:1, 2-18:1) acyltransferase, mitochondrial membrane (r_2809), EC 2.3.1.23
   monolysocardiolipin (1-16:1, 2-18:1, 4-18:1) + phosphatidylcholine (1-16:1, 2-18:1) <=> 1-acylglycerophosphocholine (16:1) + cardiolipin (1-16:1, 2-18:1, 3-18:1, 4-18:1)  (mitochondrial membrane)
   Genes: TAZ1 [YPR140W]
   Evidence: PMID 22345606

212. lysoPC acyltransferase (1-16:1, 2-16:1), mitochondrial membrane (r_2814)
   1-acylglycerophosphocholine (16:1) + palmitoleoyl-CoA(4-) => phosphatidylcholine (1-16:1, 2-16:1) + coenzyme A  (mitochondrial membrane)

213. lysoPC acyltransferase (1-16:1, 2-18:1), mitochondrial membrane (r_2815)
   1-acylglycerophosphocholine (16:1) + oleoyl-CoA => phosphatidylcholine (1-16:1, 2-18:1) + coenzyme A  (mitochondrial membrane)

214. MLCL (1-16:1, 2-18:1, 4-18:1):PC (1-18:0, 2-18:1) acyltransferase, mitochondrial membrane (r_2810), EC 2.3.1.23
   monolysocardiolipin (1-16:1, 2-18:1, 4-18:1) + phosphatidylcholine (1-18:0, 2-18:1) <=> 1-acylglycerophosphocholine (18:0) + cardiolipin (1-16:1, 2-18:1, 3-18:1, 4-18:1)  (mitochondrial membrane)
   Genes: TAZ1 [YPR140W]
   Evidence: PMID 22345606

215. MLCL (1-16:0, 2-18:1, 4-18:1):PC (1-18:0, 2-18:1) acyltransferase, mitochondrial membrane (r_2794), EC 2.3.1.23
   monolysocardiolipin (1-16:0, 2-18:1, 4-18:1) + phosphatidylcholine (1-18:0, 2-18:1) <=> 1-acylglycerophosphocholine (18:0) + cardiolipin (1-16:0, 2-18:1, 3-18:1, 4-18:1)  (mitochondrial membrane)
   Genes: TAZ1 [YPR140W]
   Evidence: PMID 22345606

216. lysoPC acyltransferase (1-18:0, 2-16:1), mitochondrial membrane (r_2816)
   1-acylglycerophosphocholine (18:0) + palmitoleoyl-CoA(4-) => phosphatidylcholine (1-18:0, 2-16:1) + coenzyme A  (mitochondrial membrane)

217. lysoPC acyltransferase (1-18:0, 2-18:1), mitochondrial membrane (r_2817)
   1-acylglycerophosphocholine (18:0) + oleoyl-CoA => phosphatidylcholine (1-18:0, 2-18:1) + coenzyme A  (mitochondrial membrane)

218. CL synthase (1-16:0, 2-16:1, 3-16:1, 4-16:1), mitochondrial membrane (r_2549), EC 2.7.8.41
   CDP-diacylglycerol (1-16:0, 2-16:1) + phosphatidylglycerol (1-16:1, 2-16:1) => 2 H+ + CMP + cardiolipin (1-16:0, 2-16:1, 3-16:1, 4-16:1)  (mitochondrial membrane)
   Genes: CRD1 [YDL142C]
   Evidence: PMID 22345606
   Note: model.S(1588,1241) curated (PR #222)

219. CL synthase (1-16:0, 2-16:1, 3-18:0, 4-16:1), mitochondrial membrane (r_2550), EC 2.7.8.41
   CDP-diacylglycerol (1-16:0, 2-16:1) + phosphatidylglycerol (1-18:0, 2-16:1) => 2 H+ + CMP + cardiolipin (1-16:0, 2-16:1, 3-18:0, 4-16:1)  (mitochondrial membrane)
   Genes: CRD1 [YDL142C]
   Evidence: PMID 22345606
   Note: model.S(1588,1242) curated (PR #222)

220. CL synthase (1-16:0, 2-16:1, 3-18:1, 4-16:1), mitochondrial membrane (r_2551), EC 2.7.8.41
   CDP-diacylglycerol (1-16:0, 2-16:1) + phosphatidylglycerol (1-18:1, 2-16:1) => 2 H+ + CMP + cardiolipin (1-16:0, 2-16:1, 3-18:1, 4-16:1)  (mitochondrial membrane)
   Genes: CRD1 [YDL142C]
   Evidence: PMID 22345606
   Note: model.S(1588,1243) curated (PR #222)

221. CL synthase (1-16:0, 2-16:1, 3-16:0, 4-18:1), mitochondrial membrane (r_2552), EC 2.7.8.41
   CDP-diacylglycerol (1-16:0, 2-16:1) + phosphatidylglycerol (1-16:0, 2-18:1) => 2 H+ + CMP + cardiolipin (1-16:0, 2-16:1, 3-16:0, 4-18:1)  (mitochondrial membrane)
   Genes: CRD1 [YDL142C]
   Evidence: PMID 22345606
   Note: model.S(1588,1244) curated (PR #222)

222. CL synthase (1-16:0, 2-16:1, 3-16:1, 4-18:1), mitochondrial membrane (r_2553), EC 2.7.8.41
   CDP-diacylglycerol (1-16:0, 2-16:1) + phosphatidylglycerol (1-16:1, 2-18:1) => 2 H+ + CMP + cardiolipin (1-16:0, 2-16:1, 3-16:1, 4-18:1)  (mitochondrial membrane)
   Genes: CRD1 [YDL142C]
   Evidence: PMID 22345606
   Note: model.S(1588,1245) curated (PR #222)

223. CDP-diacylglycerol synthase (1-16:1, 2-16:1), mitochondrial membrane (r_2441), EC 2.7.7.41
   CTP + H+ + phosphatidate (1-16:1, 2-16:1) <=> diphosphate + CDP-diacylglycerol (1-16:1, 2-16:1)  (mitochondrial membrane)
   Genes: CDS1 [YBR029C]
   Evidence: PMID 22345606

224. CL synthase (1-16:1, 2-16:1, 3-16:0, 4-16:1), mitochondrial membrane (r_2554), EC 2.7.8.41
   CDP-diacylglycerol (1-16:1, 2-16:1) + phosphatidylglycerol (1-16:0, 2-16:1) => 2 H+ + CMP + cardiolipin (1-16:1, 2-16:1, 3-16:0, 4-16:1)  (mitochondrial membrane)
   Genes: CRD1 [YDL142C]
   Evidence: PMID 22345606
   Note: model.S(1588,1246) curated (PR #222)

225. CL synthase (1-16:1, 2-16:1, 3-16:1, 4-16:1), mitochondrial membrane (r_2555), EC 2.7.8.41
   CDP-diacylglycerol (1-16:1, 2-16:1) + phosphatidylglycerol (1-16:1, 2-16:1) => 2 H+ + CMP + cardiolipin (1-16:1, 2-16:1, 3-16:1, 4-16:1)  (mitochondrial membrane)
   Genes: CRD1 [YDL142C]
   Evidence: PMID 22345606
   Note: model.S(1588,1247) curated (PR #222)

226. CL synthase (1-16:1, 2-16:1, 3-18:0, 4-16:1), mitochondrial membrane (r_2556), EC 2.7.8.41
   CDP-diacylglycerol (1-16:1, 2-16:1) + phosphatidylglycerol (1-18:0, 2-16:1) => 2 H+ + CMP + cardiolipin (1-16:1, 2-16:1, 3-18:0, 4-16:1)  (mitochondrial membrane)
   Genes: CRD1 [YDL142C]
   Evidence: PMID 22345606
   Note: model.S(1588,1248) curated (PR #222)

227. CL synthase (1-16:1, 2-16:1, 3-18:1, 4-16:1), mitochondrial membrane (r_2557), EC 2.7.8.41
   CDP-diacylglycerol (1-16:1, 2-16:1) + phosphatidylglycerol (1-18:1, 2-16:1) => 2 H+ + CMP + cardiolipin (1-16:1, 2-16:1, 3-18:1, 4-16:1)  (mitochondrial membrane)
   Genes: CRD1 [YDL142C]
   Evidence: PMID 22345606
   Note: model.S(1588,1249) curated (PR #222)

228. CL synthase (1-16:1, 2-16:1, 3-16:0, 4-18:1), mitochondrial membrane (r_2558), EC 2.7.8.41
   CDP-diacylglycerol (1-16:1, 2-16:1) + phosphatidylglycerol (1-16:0, 2-18:1) => 2 H+ + CMP + cardiolipin (1-16:1, 2-16:1, 3-16:0, 4-18:1)  (mitochondrial membrane)
   Genes: CRD1 [YDL142C]
   Evidence: PMID 22345606
   Note: model.S(1588,1250) curated (PR #222)

229. CL synthase (1-16:1, 2-16:1, 3-16:1, 4-18:1), mitochondrial membrane (r_2559), EC 2.7.8.41
   CDP-diacylglycerol (1-16:1, 2-16:1) + phosphatidylglycerol (1-16:1, 2-18:1) => 2 H+ + CMP + cardiolipin (1-16:1, 2-16:1, 3-16:1, 4-18:1)  (mitochondrial membrane)
   Genes: CRD1 [YDL142C]
   Evidence: PMID 22345606
   Note: model.S(1588,1251) curated (PR #222)

230. CDP-diacylglycerol synthase (1-18:0, 2-16:1), mitochondrial membrane (r_2442), EC 2.7.7.41
   CTP + H+ + phosphatidate (1-18:0, 2-16:1) <=> diphosphate + CDP-diacylglycerol (1-18:0, 2-16:1)  (mitochondrial membrane)
   Genes: CDS1 [YBR029C]
   Evidence: PMID 22345606

231. CL synthase (1-18:0, 2-16:1, 3-16:0, 4-16:1), mitochondrial membrane (r_2560), EC 2.7.8.41
   CDP-diacylglycerol (1-18:0, 2-16:1) + phosphatidylglycerol (1-16:0, 2-16:1) => 2 H+ + CMP + cardiolipin (1-18:0, 2-16:1, 3-16:0, 4-16:1)  (mitochondrial membrane)
   Genes: CRD1 [YDL142C]
   Evidence: PMID 22345606
   Note: model.S(1588,1252) curated (PR #222)

232. CL synthase (1-18:0, 2-16:1, 3-16:1, 4-16:1), mitochondrial membrane (r_2561), EC 2.7.8.41
   CDP-diacylglycerol (1-18:0, 2-16:1) + phosphatidylglycerol (1-16:1, 2-16:1) => 2 H+ + CMP + cardiolipin (1-18:0, 2-16:1, 3-16:1, 4-16:1)  (mitochondrial membrane)
   Genes: CRD1 [YDL142C]
   Evidence: PMID 22345606
   Note: model.S(1588,1253) curated (PR #222)

233. CL synthase (1-18:0, 2-16:1, 3-18:0, 4-16:1), mitochondrial membrane (r_2562), EC 2.7.8.41
   CDP-diacylglycerol (1-18:0, 2-16:1) + phosphatidylglycerol (1-18:0, 2-16:1) => 2 H+ + CMP + cardiolipin (1-18:0, 2-16:1, 3-18:0, 4-16:1)  (mitochondrial membrane)
   Genes: CRD1 [YDL142C]
   Evidence: PMID 22345606
   Note: model.S(1588,1254) curated (PR #222)

234. CL synthase (1-18:0, 2-16:1, 3-18:1, 4-16:1), mitochondrial membrane (r_2563), EC 2.7.8.41
   CDP-diacylglycerol (1-18:0, 2-16:1) + phosphatidylglycerol (1-18:1, 2-16:1) => 2 H+ + CMP + cardiolipin (1-18:0, 2-16:1, 3-18:1, 4-16:1)  (mitochondrial membrane)
   Genes: CRD1 [YDL142C]
   Evidence: PMID 22345606
   Note: model.S(1588,1255) curated (PR #222)

235. CL synthase (1-18:0, 2-16:1, 3-16:0, 4-18:1), mitochondrial membrane (r_2564), EC 2.7.8.41
   CDP-diacylglycerol (1-18:0, 2-16:1) + phosphatidylglycerol (1-16:0, 2-18:1) => 2 H+ + CMP + cardiolipin (1-18:0, 2-16:1, 3-16:0, 4-18:1)  (mitochondrial membrane)
   Genes: CRD1 [YDL142C]
   Evidence: PMID 22345606
   Note: model.S(1588,1256) curated (PR #222)

236. CL synthase (1-18:0, 2-16:1, 3-16:1, 4-18:1), mitochondrial membrane (r_2565), EC 2.7.8.41
   CDP-diacylglycerol (1-18:0, 2-16:1) + phosphatidylglycerol (1-16:1, 2-18:1) => 2 H+ + CMP + cardiolipin (1-18:0, 2-16:1, 3-16:1, 4-18:1)  (mitochondrial membrane)
   Genes: CRD1 [YDL142C]
   Evidence: PMID 22345606
   Note: model.S(1588,1257) curated (PR #222)

237. CDP-diacylglycerol synthase (1-18:1, 2-16:1), mitochondrial membrane (r_2443), EC 2.7.7.41
   CTP + H+ + phosphatidate (1-18:1, 2-16:1) <=> diphosphate + CDP-diacylglycerol (1-18:1, 2-16:1)  (mitochondrial membrane)
   Genes: CDS1 [YBR029C]
   Evidence: PMID 22345606

238. CL synthase (1-18:1, 2-16:1, 3-16:0, 4-16:1), mitochondrial membrane (r_2566), EC 2.7.8.41
   CDP-diacylglycerol (1-18:1, 2-16:1) + phosphatidylglycerol (1-16:0, 2-16:1) => 2 H+ + CMP + cardiolipin (1-18:1, 2-16:1, 3-16:0, 4-16:1)  (mitochondrial membrane)
   Genes: CRD1 [YDL142C]
   Evidence: PMID 22345606
   Note: model.S(1588,1258) curated (PR #222)

239. CL synthase (1-18:1, 2-16:1, 3-16:1, 4-16:1), mitochondrial membrane (r_2567), EC 2.7.8.41
   CDP-diacylglycerol (1-18:1, 2-16:1) + phosphatidylglycerol (1-16:1, 2-16:1) => 2 H+ + CMP + cardiolipin (1-18:1, 2-16:1, 3-16:1, 4-16:1)  (mitochondrial membrane)
   Genes: CRD1 [YDL142C]
   Evidence: PMID 22345606
   Note: model.S(1588,1259) curated (PR #222)

240. CL synthase (1-18:1, 2-16:1, 3-18:0, 4-16:1), mitochondrial membrane (r_2568), EC 2.7.8.41
   CDP-diacylglycerol (1-18:1, 2-16:1) + phosphatidylglycerol (1-18:0, 2-16:1) => 2 H+ + CMP + cardiolipin (1-18:1, 2-16:1, 3-18:0, 4-16:1)  (mitochondrial membrane)
   Genes: CRD1 [YDL142C]
   Evidence: PMID 22345606
   Note: model.S(1588,1260) curated (PR #222)

241. CL synthase (1-18:1, 2-16:1, 3-18:1, 4-16:1), mitochondrial membrane (r_2569), EC 2.7.8.41
   CDP-diacylglycerol (1-18:1, 2-16:1) + phosphatidylglycerol (1-18:1, 2-16:1) => 2 H+ + CMP + cardiolipin (1-18:1, 2-16:1, 3-18:1, 4-16:1)  (mitochondrial membrane)
   Genes: CRD1 [YDL142C]
   Evidence: PMID 22345606
   Note: model.S(1588,1261) curated (PR #222)

242. CL synthase (1-18:1, 2-16:1, 3-16:0, 4-18:1), mitochondrial membrane (r_2570), EC 2.7.8.41
   CDP-diacylglycerol (1-18:1, 2-16:1) + phosphatidylglycerol (1-16:0, 2-18:1) => 2 H+ + CMP + cardiolipin (1-18:1, 2-16:1, 3-16:0, 4-18:1)  (mitochondrial membrane)
   Genes: CRD1 [YDL142C]
   Evidence: PMID 22345606
   Note: model.S(1588,1262) curated (PR #222)

243. CL synthase (1-18:1, 2-16:1, 3-16:1, 4-18:1), mitochondrial membrane (r_2571), EC 2.7.8.41
   CDP-diacylglycerol (1-18:1, 2-16:1) + phosphatidylglycerol (1-16:1, 2-18:1) => 2 H+ + CMP + cardiolipin (1-18:1, 2-16:1, 3-16:1, 4-18:1)  (mitochondrial membrane)
   Genes: CRD1 [YDL142C]
   Evidence: PMID 22345606
   Note: model.S(1588,1263) curated (PR #222)

244. CDP-diacylglycerol synthase (1-16:0, 2-18:1), mitochondrial membrane (r_2444), EC 2.7.7.41
   CTP + H+ + phosphatidate (1-16:0, 2-18:1) <=> diphosphate + CDP-diacylglycerol (1-16:0, 2-18:1)  (mitochondrial membrane)
   Genes: CDS1 [YBR029C]
   Evidence: PMID 22345606

245. CL synthase (1-16:0, 2-18:1, 3-16:0, 4-16:1), mitochondrial membrane (r_2572), EC 2.7.8.41
   CDP-diacylglycerol (1-16:0, 2-18:1) + phosphatidylglycerol (1-16:0, 2-16:1) => 2 H+ + CMP + cardiolipin (1-16:0, 2-18:1, 3-16:0, 4-16:1)  (mitochondrial membrane)
   Genes: CRD1 [YDL142C]
   Evidence: PMID 22345606
   Note: model.S(1588,1264) curated (PR #222)

246. CL synthase (1-16:0, 2-18:1, 3-16:1, 4-16:1), mitochondrial membrane (r_2573), EC 2.7.8.41
   CDP-diacylglycerol (1-16:0, 2-18:1) + phosphatidylglycerol (1-16:1, 2-16:1) => 2 H+ + CMP + cardiolipin (1-16:0, 2-18:1, 3-16:1, 4-16:1)  (mitochondrial membrane)
   Genes: CRD1 [YDL142C]
   Evidence: PMID 22345606
   Note: model.S(1588,1265) curated (PR #222)

247. CL synthase (1-16:0, 2-18:1, 3-18:0, 4-16:1), mitochondrial membrane (r_2574), EC 2.7.8.41
   CDP-diacylglycerol (1-16:0, 2-18:1) + phosphatidylglycerol (1-18:0, 2-16:1) => 2 H+ + CMP + cardiolipin (1-16:0, 2-18:1, 3-18:0, 4-16:1)  (mitochondrial membrane)
   Genes: CRD1 [YDL142C]
   Evidence: PMID 22345606
   Note: model.S(1588,1266) curated (PR #222)

248. CL synthase (1-16:0, 2-18:1, 3-18:1, 4-16:1), mitochondrial membrane (r_2575), EC 2.7.8.41
   CDP-diacylglycerol (1-16:0, 2-18:1) + phosphatidylglycerol (1-18:1, 2-16:1) => 2 H+ + CMP + cardiolipin (1-16:0, 2-18:1, 3-18:1, 4-16:1)  (mitochondrial membrane)
   Genes: CRD1 [YDL142C]
   Evidence: PMID 22345606
   Note: model.S(1588,1267) curated (PR #222)

249. CL synthase (1-16:0, 2-18:1, 3-16:0, 4-18:1), mitochondrial membrane (r_2576), EC 2.7.8.41
   CDP-diacylglycerol (1-16:0, 2-18:1) + phosphatidylglycerol (1-16:0, 2-18:1) => 2 H+ + CMP + cardiolipin (1-16:0, 2-18:1, 3-16:0, 4-18:1)  (mitochondrial membrane)
   Genes: CRD1 [YDL142C]
   Evidence: PMID 22345606
   Note: model.S(1588,1268) curated (PR #222)

250. CL synthase (1-16:0, 2-18:1, 3-16:1, 4-18:1), mitochondrial membrane (r_2577), EC 2.7.8.41
   CDP-diacylglycerol (1-16:0, 2-18:1) + phosphatidylglycerol (1-16:1, 2-18:1) => 2 H+ + CMP + cardiolipin (1-16:0, 2-18:1, 3-16:1, 4-18:1)  (mitochondrial membrane)
   Genes: CRD1 [YDL142C]
   Evidence: PMID 22345606
   Note: model.S(1588,1269) curated (PR #222)

251. CDP-diacylglycerol synthase (1-16:1, 2-18:1), mitochondrial membrane (r_2445), EC 2.7.7.41
   CTP + H+ + phosphatidate (1-16:1, 2-18:1) <=> diphosphate + CDP-diacylglycerol (1-16:1, 2-18:1)  (mitochondrial membrane)
   Genes: CDS1 [YBR029C]
   Evidence: PMID 22345606

252. CL synthase (1-16:1, 2-18:1, 3-16:0, 4-16:1), mitochondrial membrane (r_2578), EC 2.7.8.41
   CDP-diacylglycerol (1-16:1, 2-18:1) + phosphatidylglycerol (1-16:0, 2-16:1) => 2 H+ + CMP + cardiolipin (1-16:1, 2-18:1, 3-16:0, 4-16:1)  (mitochondrial membrane)
   Genes: CRD1 [YDL142C]
   Evidence: PMID 22345606
   Note: model.S(1588,1270) curated (PR #222)

253. CL synthase (1-16:1, 2-18:1, 3-16:1, 4-16:1), mitochondrial membrane (r_2579), EC 2.7.8.41
   CDP-diacylglycerol (1-16:1, 2-18:1) + phosphatidylglycerol (1-16:1, 2-16:1) => 2 H+ + CMP + cardiolipin (1-16:1, 2-18:1, 3-16:1, 4-16:1)  (mitochondrial membrane)
   Genes: CRD1 [YDL142C]
   Evidence: PMID 22345606
   Note: model.S(1588,1271) curated (PR #222)

254. CL synthase (1-16:1, 2-18:1, 3-18:0, 4-16:1), mitochondrial membrane (r_2580), EC 2.7.8.41
   CDP-diacylglycerol (1-16:1, 2-18:1) + phosphatidylglycerol (1-18:0, 2-16:1) => 2 H+ + CMP + cardiolipin (1-16:1, 2-18:1, 3-18:0, 4-16:1)  (mitochondrial membrane)
   Genes: CRD1 [YDL142C]
   Evidence: PMID 22345606
   Note: model.S(1588,1272) curated (PR #222)

255. CL synthase (1-16:1, 2-18:1, 3-18:1, 4-16:1), mitochondrial membrane (r_2581), EC 2.7.8.41
   CDP-diacylglycerol (1-16:1, 2-18:1) + phosphatidylglycerol (1-18:1, 2-16:1) => 2 H+ + CMP + cardiolipin (1-16:1, 2-18:1, 3-18:1, 4-16:1)  (mitochondrial membrane)
   Genes: CRD1 [YDL142C]
   Evidence: PMID 22345606
   Note: model.S(1588,1273) curated (PR #222)

256. CL synthase (1-16:1, 2-18:1, 3-16:0, 4-18:1), mitochondrial membrane (r_2582), EC 2.7.8.41
   CDP-diacylglycerol (1-16:1, 2-18:1) + phosphatidylglycerol (1-16:0, 2-18:1) => 2 H+ + CMP + cardiolipin (1-16:1, 2-18:1, 3-16:0, 4-18:1)  (mitochondrial membrane)
   Genes: CRD1 [YDL142C]
   Evidence: PMID 22345606
   Note: model.S(1588,1274) curated (PR #222)

257. CL synthase (1-16:1, 2-18:1, 3-16:1, 4-18:1), mitochondrial membrane (r_2583), EC 2.7.8.41
   CDP-diacylglycerol (1-16:1, 2-18:1) + phosphatidylglycerol (1-16:1, 2-18:1) => 2 H+ + CMP + cardiolipin (1-16:1, 2-18:1, 3-16:1, 4-18:1)  (mitochondrial membrane)
   Genes: CRD1 [YDL142C]
   Evidence: PMID 22345606
   Note: model.S(1588,1275) curated (PR #222)

258. lysoPI acyltransferase (1-18:0, 2-16:1), ER membrane (r_2462), EC 2.3.-.-
   stearoyl-CoA + sn-2-acyl-1-lysophosphatidylinositol (16:1) <=> coenzyme A + 1-phosphatidyl-1D-myo-inositol (1-18:0, 2-16:1)  (endoplasmic reticulum membrane)
   Genes: CST26 [YBR042C]
   Evidence: PMID 22345606